Phosphonate and phosphinate metabolism - Halomonas sp. XH26
KEGG pathway haxh00440
Organism: Halomonas sp. XH26 (Prokaryotes > Bacteria > other Gammaproteobacteria > Halomonas)
Projected from a reference pathway through KEGG orthologs, so not all of it need apply to this organism.
Only part of this genome's gene assignments is listed here.
Class: Metabolism > Metabolism of other amino acids

Reactions:
* Phosphonoacetaldehyde => Acetaldehyde. Phosphonoacetaldehyde + H2O <=> Acetaldehyde + Orthophosphate (R00747, EC 3.11.1.1). Catalysed by phosphonoacetaldehyde hydrolase: J4377_16375.
